Aminosugar metabolism in Streptococcus pseudopneumoniae IS7493
Subsystem of AGORA 1.03 Streptococcus pseudopneumoniae IS7493, a genome-scale metabolic model of Streptococcus pseudopneumoniae IS7493. It holds 14 reactions and 16 genes.

- N-acetylneuraminate -> N-acetyl-D-mannosamine + pyruvate in the cytosol. N-Acetylneuraminate lyase (EC 4.1.3.3), encoded by g.23632.CDS.1108 or g.23632.CDS.1108.
- N-acetyl-D-mannosamine + ATP -> N-acetyl-D-mannosamine 6-phosphate(2-) + ADP + H+ in the cytosol. N-Acetyl-D-Mannosamine Kinase (EC 2.7.1.60), encoded by g.23632.CDS.1137 or g.23632.CDS.2031.
- N-acetyl-D-mannosamine 6-phosphate(2-) <-> N-acetyl-D-glucosamine 6-phosphate(2-) in the cytosol. N-acetylmannosamine 6-phosphate epimerase (EC 5.1.3.9), encoded by g.23632.CDS.1298.
- N-acetyl-D-glucosamine 6-phosphate(2-) <-> N-Acetyl-D-glucosamine 1-phosphate in the cytosol. Phosphoacetylglucosamine Mutase (EC 5.4.2.3), encoded by g.23632.CDS.470.
- N-Acetyl-D-glucosamine 1-phosphate + H+ + UTP -> Diphosphate + UDP-N-acetyl-alpha-D-glucosamine(2-) in the cytosol. UDP-N-Acetylglucosamine Diphosphorylase (EC 2.7.7.23), encoded by 1054460.4.peg.992.
- UDP-N-acetyl-alpha-D-glucosamine(2-) <-> UDP-N-acetyl-D-mannosamine in the cytosol. UDP-N-acetylglucosamine 2-epimerase (EC 5.1.3.14), encoded by unknown gene.
- UDP-N-acetyl-D-mannosamine + Undecaprenyl diphospho N-acetyl-glucosamine <-> N-Acetyl-beta-D-mannosaminyl-1,4-N-acetyl-D- glucosaminyldiphosphoundecaprenol + H+ + UDP in the cytosol. beta-1,4-N-acetylmannosaminyltransferase, encoded by unknown gene.
- UDP-N-acetyl-alpha-D-glucosamine(2-) <-> UDP-N-acetyl-D-galactosamine(2-) in the cytosol. UDP-N-Acetylglucosamine 4-Epimerase (EC 5.1.3.2, 5.1.3.7), encoded by g.23632.CDS.1726 or g.23632.CDS.1320.
- Phosphoenolpyruvate + UDP-N-acetyl-alpha-D-glucosamine(2-) <-> phosphate + UDP-N-acetyl-3-O-(1-carboxyvinyl)-D-glucosamine in the cytosol. UDP-N-acetylglucosamine 1-carboxyvinyltransferase (EC 2.5.1.7), encoded by g.23632.CDS.1014 or g.23632.CDS.1660.
- N,N-diacetylchitobiose + H2O <-> 2 N-acetyl-D-glucosamine in the cytosol. Hexosaminidase (EC 3.2.1.52), encoded by g.23632.CDS.247.
- N-acetylneuraminate + CTP -> CMP-N-acetyl-beta-neuraminate(2-) + Diphosphate in the cytosol. CMP Sialic Acid Synthase, encoded by g.23632.CDS.1708 or g.23632.CDS.1367.
- UDP-D-galactose(2-) -> UDP-D-galacto-1,4-furanose in the cytosol. UDPgalactopyranose mutase (EC 5.4.99.9), encoded by g.23632.CDS.879.
- D-Glucosamine 6-phosphate + H2O -> D-Fructose 6-phosphate + Ammonium in the cytosol. Glucosamine-6-Phosphate Deaminase (EC 3.5.99.6), encoded by g.23632.CDS.1370.
- D-Fructose 6-phosphate + L-glutamine -> D-Glucosamine 6-phosphate + L-glutamate(1-) in the cytosol. Glutamine-Fructose-6-Phosphate Transaminase (EC 2.6.1.16), encoded by 1054460.4.peg.385.

Genes: g.23632.CDS.470, g.23632.CDS.1108, g.23632.CDS.247, g.23632.CDS.1298, g.23632.CDS.1137, g.23632.CDS.2031, g.23632.CDS.1708, g.23632.CDS.1367, g.23632.CDS.1370, 1054460.4.peg.385, g.23632.CDS.1726, g.23632.CDS.1320, g.23632.CDS.1014, g.23632.CDS.1660, 1054460.4.peg.992, g.23632.CDS.879